A KEGG organism pathway
Organism: Glaesserella parasuis SH03 (Prokaryotes > Bacteria > other Gammaproteobacteria > Glaesserella)
Projected from a reference pathway through KEGG orthologs, so not all of it need apply to this organism.

Reactions
7-Methyl-3-oxo-6-octenoyl-CoA => 5-Methylhex-4-enoyl-CoA. 7-Methyl-3-oxo-6-octenoyl-CoA + CoA <=> 5-Methylhex-4-enoyl-CoA + Acetyl-CoA (R08091, EC 2.3.1.16). Catalysed by acetyl-CoA acyltransferase: JL26_02765.
(2E)-5-Methylhexa-2,4-dienoyl-CoA => 3-Hydroxy-5-methylhex-4-enoyl-CoA. (2E)-5-Methylhexa-2,4-dienoyl-CoA + H2O <=> 3-Hydroxy-5-methylhex-4-enoyl-CoA (R08093, EC 4.2.1.17). Catalysed by 3-hydroxyacyl-CoA dehydrogenase / enoyl-CoA hydratase / 3-hydroxybutyryl-CoA epimerase: JL26_02770.
3-Hydroxy-5-methylhex-4-enoyl-CoA => 5-Methyl-3-oxo-4-hexenoyl-CoA. 3-Hydroxy-5-methylhex-4-enoyl-CoA + NAD+ <=> 5-Methyl-3-oxo-4-hexenoyl-CoA + NADH + H+ (R08094, EC 1.1.1.35). Catalysed by 3-hydroxyacyl-CoA dehydrogenase / enoyl-CoA hydratase / 3-hydroxybutyryl-CoA epimerase: JL26_02770.
5-Methyl-3-oxo-4-hexenoyl-CoA => 3-Methylcrotonyl-CoA. 5-Methyl-3-oxo-4-hexenoyl-CoA + CoA <=> 3-Methylcrotonyl-CoA + Acetyl-CoA (R08095, EC 2.3.1.16). Catalysed by acetyl-CoA acyltransferase: JL26_02765.
cis-2-Methyl-5-isopropylhexa-2,5-dienoyl-CoA => 3-Hydroxy-2,6-dimethyl-5-methylene-heptanoyl-CoA. cis-2-Methyl-5-isopropylhexa-2,5-dienoyl-CoA + H2O <=> 3-Hydroxy-2,6-dimethyl-5-methylene-heptanoyl-CoA (R06411, EC 4.2.1.17). Catalysed by 3-hydroxyacyl-CoA dehydrogenase / enoyl-CoA hydratase / 3-hydroxybutyryl-CoA epimerase: JL26_02770.
trans-2-Methyl-5-isopropylhexa-2,5-dienoyl-CoA => 3-Hydroxy-2,6-dimethyl-5-methylene-heptanoyl-CoA. trans-2-Methyl-5-isopropylhexa-2,5-dienoyl-CoA + H2O <=> 3-Hydroxy-2,6-dimethyl-5-methylene-heptanoyl-CoA (R06412, EC 4.2.1.17). Catalysed by 3-hydroxyacyl-CoA dehydrogenase / enoyl-CoA hydratase / 3-hydroxybutyryl-CoA epimerase: JL26_02770.

The pathway described above: Pinene, camphor and geraniol degradation - Glaesserella parasuis SH03
KEGG pathway hpas00907
Class: Metabolism > Metabolism of terpenoids and polyketides
